One subsystem of AGORA2 Campylobacter jejuni subsp jejuni LMG 23223, a genome-scale metabolic model of Campylobacter jejuni subsp jejuni LMG 23223, version 2.01: 26 reactions and 15 genes.

- (R)-2,3-Dihydroxy-3-methylbutanoate -> 3-methyl-2-oxobutanoate + H2O in the cytosol. dihydroxy-acid dehydratase (2,3-dihydroxy-3-methylbutanoate) (EC 4.2.1.9), encoded by 889241.3.215.peg.
- 3-Carboxy-3-hydroxy-4-methylpentanoate + CoA + H+ <-> 3-methyl-2-oxobutanoate + Acetyl-CoA + H2O in the cytosol. 3-methyl-2-oxobutanoate synthase (EC 2.3.3.13, 4.1.3.12), encoded by 889241.3.198.peg.
- 2-Oxoglutarate + L-valine <-> 3-methyl-2-oxobutanoate + L-glutamate in the cytosol. Valine Transaminase (EC 2.6.1.42, 2.6.1.6), encoded by 889241.3.1564_18.peg.
- 2-Oxoglutarate + L-isoleucine <-> 3-methyl-2-oxopentanoate + L-glutamate in the cytosol. Isoleucine Transaminase (EC 2.6.1.42), encoded by 889241.3.1564_18.peg.
- 3-methyl-2-oxopentanoate + CoA + NAD+ -> 2-methylbutanoyl-CoA(4-) + CO2 + NADH in the cytosol. 2-oxoisovalerate dehydrogenase (acylating; 3-methyl-2-oxopentanoate) (EC 1.2.1.25), no gene assigned.
- 2-methylbutanoyl-CoA(4-) + dihydrolipoamide <-> S-(2-Methylbutanoyl)-dihydrolipoamide + CoA in the cytosol. (S)-2-methylbutanoyl-CoA:enzyme N6-(dihydrolipoyl)lysine S-(2-methylbutanoyl)transferase (EC 2.3.1.168), no gene assigned.
- dihydrolipoamide + Isovaleryl-CoA <-> S-(2-Methylbutanoyl)-dihydrolipoamide + CoA in the cytosol. 3-methylbutanoyl-CoA:enzyme N6-(dihydrolipoyl)lysine (EC 2.3.1.168), no gene assigned.
- 2-Oxoglutarate + L-leucine <-> 4-methyl-2-oxopentanoate + L-glutamate in the cytosol. Leucine Transaminase (EC 2.6.1.42, 2.6.1.6, 2.6.1.67), encoded by 889241.3.1564_18.peg.
- 3-Carboxy-2-hydroxy-4-methylpentanoate + NAD+ <-> 4-methyl-2-oxopentanoate + CO2 + NADH in the cytosol. 3-isopropylmalate dehydrogenase, no gene assigned.
- 4-methyl-2-oxopentanoate + CoA + NAD+ <-> CO2 + Isovaleryl-CoA + NADH in the cytosol. 2-oxoisovalerate dehydrogenase (acylating; 4-methyl-2-oxopentaoate) (EC 1.2.1.25), no gene assigned.
- D-erythro-3-Methylmalate + NAD+ -> 2-Oxobutanoate + CO2 + NADH in the cytosol. (2R,3S)-3-methylmalate:NAD+ oxidoreductase, encoded by 889241.3.197.peg.
- 2-Oxobutanoate + Hydroxy ethyl Thiamin diphosphate <-> (S)-2-Aceto-2-hydroxybutanoate + Thiamine diphosphate in the cytosol. (S)-2-Aceto-2-hydroxybutanoate pyruvate-lyase (carboxylating) (EC 2.2.1.6), encoded by 889241.3.908_6.peg or 889241.3.909_7.peg.
- (S)-2-Aceto-2-hydroxybutanoate <-> (R)-3-Hydroxy-3-methyl-2-oxopentanoate in the cytosol. (S)-2-Aceto-2-hydroxybutanoate isomerase (EC 1.1.1.86, 5.4.99.3), encoded by (CJE104_RS06570 or WP_002872368.1) or (CJE104_RS06570 or WP_002872368.1).
- (R)-2,3-Dihydroxy-3-methylpentanoate + NADP+ <-> (R)-3-Hydroxy-3-methyl-2-oxopentanoate + H+ + NADPH in the cytosol. (R)-2,3-Dihydroxy-3-methylpentanoate:NADP+ oxidoreductase (EC 1.1.1.86), encoded by (WP_002872368.1 or CJE104_RS06570) or (CJE104_RS06570 or WP_002872368.1).
- (S)-2-Aceto-2-hydroxybutanoate + H+ + NADPH <-> (R)-2,3-Dihydroxy-3-methylpentanoate + NADP+ in the cytosol. ketol-acid reductoisomerase (2-Acetolactate) (EC 1.1.1.86), encoded by 889241.3.348.peg.
- (R)-2,3-Dihydroxy-3-methylpentanoate -> 3-methyl-2-oxopentanoate + H2O in the cytosol. Dihydroxy-acid dehydratase (2,3-dihydroxy-3-methylpentanoate) (EC 4.2.1.9), encoded by 889241.3.215.peg.
- H+ + Pyruvate + Thiamine diphosphate -> CO2 + Hydroxy ethyl Thiamin diphosphate in the cytosol. pyruvatethiamin diphosphate acetaldehydetransferase (EC 2.2.1.6), encoded by ((WP_002852211.1 or CJE104_RS03955) and CJE104_RS03960) or WP_002872664.1.
- (S)-2-Acetolactate + Thiamine diphosphate <-> Hydroxy ethyl Thiamin diphosphate + Pyruvate in the cytosol. 2-Acetolactate pyruvate-lyase (carboxylating) (EC 2.2.1.6), encoded by 889241.3.908_6.peg or 889241.3.909_7.peg.
- H+ + 2 Pyruvate -> (S)-2-Acetolactate + CO2 in the cytosol. acetolactate synthase (EC 2.2.1.6), encoded by WP_002872664.1.
- (S)-2-Acetolactate <-> 2-Oxo-3-hydroxyisovalerate in the cytosol. (S)-2-Acetolactate isomerase (EC 5.4.99.3, 1.1.1.86), encoded by 889241.3.348.peg.
- (R)-2,3-Dihydroxy-3-methylbutanoate + NADP+ <-> 2-Oxo-3-hydroxyisovalerate + H+ + NADPH in the cytosol. ketol-acid reductoisomerase (2,3-dihydroxy-3-methylbutanoate) (EC 1.1.1.86), encoded by 889241.3.348.peg.
- (R)-2,3-Dihydroxy-3-methylbutanoate + NADP+ <-> (S)-2-Acetolactate + H+ + NADPH in the cytosol. ketol-acid reductoisomerase (2,3-dihydroxy-3-methylbutanoate) (EC 1.1.1.86), encoded by 889241.3.348.peg.
- 3-Carboxy-2-hydroxy-4-methylpentanoate + NAD+ <-> 3-Carboxy-4-methyl-2-oxopentanoate + H+ + NADH in the cytosol. 3-isopropylmalate dehydrogenase (EC 1.1.1.85), encoded by 889241.3.197.peg.
- 3-Carboxy-4-methyl-2-oxopentanoate + H+ -> 4-methyl-2-oxopentanoate + CO2 in the cytosol. 2-Oxo-4-methyl-3-carboxypentanoate decarboxylation (EC 1.1.1.85), no gene assigned.
- 3-Carboxy-2-hydroxy-4-methylpentanoate <-> 2-Isopropylmaleate + H2O in the cytosol. 3-isopropylmalate dehydratase (EC 4.2.1.33), encoded by 889241.3.195_16.peg or 889241.3.196_15.peg.
- 2-Isopropylmaleate + H2O <-> 3-Carboxy-3-hydroxy-4-methylpentanoate in the cytosol. 2-isopropylmalate hydratase (EC 4.2.1.33), encoded by 889241.3.195_16.peg or 889241.3.196_15.peg.

Subsystem: Valine, leucine, and isoleucine metabolism